1653434.9 (emmamglass/ProbioticsAndWomensHealth): Propanoate metabolism
Organism: Sellimonas intestinalis
6 reactions and 8 genes.
The model file names no subsystems; reactions are grouped by the subsystem or pathway that their identifiers have in BiGG, VMH, KEGG or MetaCyc, so a group may be only a fragment of its pathway.
The model names genes by KEGG entries, such as csci:HDCHBGLK_03030. These are probably homologs, not this organism's own genes.

reaction | equation | compartment | EC | gene rule | PMID
Glycerone-Phosphate Phosphate-Lyase (Methylglyoxal-Forming) | Glycerone-phosphate => 2-Oxopropanal + Phosphate | cytosol | 4.2.3.3 | csci:HDCHBGLK_03030 | -
ATP:propanoate phosphotransferase | Propionate + ATP <=> Propionyl phosphate + ADP | cytosol | 2.7.2.1, 2.7.2.15 | csh:Closa_1894 | -
PTAALT-RXN | Phosphate + Propionyl-CoA <=> CoA + Propionyl phosphate | cytosol | 2.3.1.-, 2.3.1.222, 2.3.1.8 | csci:HDCHBGLK_02911 | -
Malonyl-Coa:Pyruvate Carboxytransferase | Pyruvate + Malonyl-CoA <=> Acetyl-CoA + Oxaloacetate | cytosol | 2.1.3.1 | ars:ADJ73_02380 | -
2-Hydroxybutyrate:NAD+ oxidoreductase | 2-Hydroxybutyrate + NAD <=> NADH + H+ + 2-Oxobutyrate | cytosol | 1.1.1.27 | rgn:RGna_09990 | -
2-Oxobutanoate formate lyase | 2-Oxobutyrate + CoA <=> Propionyl-CoA + Formate | cytosol | 2.3.1.-, 2.3.1.54 | cbn:CbC4_2142 or blau:DQQ01_10725 or blau:DQQ01_10720 | -

Genes: cbn:CbC4_2142, blau:DQQ01_10725, blau:DQQ01_10720, csci:HDCHBGLK_03030, csh:Closa_1894, ars:ADJ73_02380, csci:HDCHBGLK_02911, rgn:RGna_09990